Folate biosynthesis - Chlamydia trachomatis D/SotonD6
KEGG pathway ctrt00790
Organism: Chlamydia trachomatis D/SotonD6 (Prokaryotes > Bacteria > Chlamydiota > Chlamydia)
Projected from a reference pathway through KEGG orthologs, so not all of it need apply to this organism.
Class: Metabolism > Metabolism of cofactors and vitamins

Tetrahydrofolate biosynthesis, mediated by ribA and trpF, GTP => THF (module M00840, complete in this genome)
Step 1: GTP => 2,5-Diamino-6-(5-phospho-D-ribosylamino)pyrimidin-4(3H)-one. GTP + 4 H2O <=> Formate + 2,5-Diamino-6-(5-phospho-D-ribosylamino)pyrimidin-4(3H)-one + 2 Orthophosphate (R00425, EC 3.5.4.25). Catalysed by 3,4-dihydroxy 2-butanone 4-phosphate synthase / GTP cyclohydrolase II: SOTOND6_00776.
Step 2: 2,5-Diamino-6-(5-phospho-D-ribosylamino)pyrimidin-4(3H)-one => Dihydroneopterin phosphate. 2,5-Diamino-6-(5-phospho-D-ribosylamino)pyrimidin-4(3H)-one <=> Dihydroneopterin phosphate + H2O (R11072, EC 4.2.1.160). Catalysed by 2,5-diamino-6-(5-phospho-D-ribosylamino)pyrimidin-4(3H)-one isomerase/dehydratase: SOTOND6_00341.
Step 3: Dihydroneopterin phosphate => 7,8-Dihydroneopterin. Reaction R04621. No gene is listed for this step.
Step 4: 7,8-Dihydroneopterin => 6-(Hydroxymethyl)-7,8-dihydropterin. 7,8-Dihydroneopterin <=> Glycolaldehyde + 6-(Hydroxymethyl)-7,8-dihydropterin (R03504, EC 4.1.2.25). Catalysed by 7,8-dihydroneopterin aldolase/epimerase/oxygenase: SOTOND6_00650.
Step 5: 6-(Hydroxymethyl)-7,8-dihydropterin => 6-Hydroxymethyl-7,8-dihydropterin diphosphate. ATP + 6-(Hydroxymethyl)-7,8-dihydropterin <=> AMP + 6-Hydroxymethyl-7,8-dihydropterin diphosphate (R03503, EC 2.7.6.3). Catalysed by 2-amino-4-hydroxy-6-hydroxymethyldihydropteridine diphosphokinase / dihydropteroate synthase: SOTOND6_00649.
Step 6: From the product of step 4: 6-(Hydroxymethyl)-7,8-dihydropterin => Dihydropteroate. 6-(Hydroxymethyl)-7,8-dihydropterin + 4-Aminobenzoate <=> Dihydropteroate + H2O (R03066, EC 2.5.1.15). Catalysed by 2-amino-4-hydroxy-6-hydroxymethyldihydropteridine diphosphokinase / dihydropteroate synthase: SOTOND6_00649.
Step 7: From the product of step 5: 6-Hydroxymethyl-7,8-dihydropterin diphosphate => Dihydropteroate. 6-Hydroxymethyl-7,8-dihydropterin diphosphate + 4-Aminobenzoate <=> Diphosphate + Dihydropteroate (R03067, EC 2.5.1.15). Catalysed by 2-amino-4-hydroxy-6-hydroxymethyldihydropteridine diphosphokinase / dihydropteroate synthase: SOTOND6_00649.
Step 8: Dihydropteroate => Dihydrofolate. ATP + Dihydropteroate + L-Glutamate <=> ADP + Orthophosphate + Dihydrofolate (R02237, EC 6.3.2.12, 6.3.2.17). Catalysed by dihydrofolate synthase / folylpolyglutamate synthase: SOTOND6_00647.
Step 9: Dihydrofolate <=> Tetrahydrofolate. Tetrahydrofolate + NAD+ <=> Dihydrofolate + NADH + H+ (R00936, EC 1.5.1.3). Catalysed by dihydrofolate reductase: SOTOND6_00648. Alternatively: Tetrahydrofolate + NADP+ <=> Dihydrofolate + NADPH + H+ (R00939, EC 1.5.1.3). Catalysed by dihydrofolate reductase: SOTOND6_00648.

Further reactions
  7,8-Dihydroneopterin => 7,8-Dihydroxanthopterin. 7,8-Dihydroneopterin + Oxygen <=> 7,8-Dihydroxanthopterin + Formate + Glycolaldehyde (R11037, EC 1.13.11.81). Catalysed by 7,8-dihydroneopterin aldolase/epimerase/oxygenase: SOTOND6_00650.
  7,8-Dihydroneopterin <=> 7,8-Dihydromonapterin (R11073, EC 5.1.99.8). Catalysed by 7,8-dihydroneopterin aldolase/epimerase/oxygenase: SOTOND6_00650.
  Dihydrofolate <=> Folate. Dihydrofolate + NAD+ <=> Folate + NADH + H+ (R02235, EC 1.5.1.3). Catalysed by dihydrofolate reductase: SOTOND6_00648.
  Folate => Tetrahydrofolate. Tetrahydrofolate + 2 NAD+ <=> Folate + 2 NADH + 2 H+ (R00937, EC 1.5.1.3). Catalysed by dihydrofolate reductase: SOTOND6_00648.
  Tetrahydrofolate <=> THF-L-glutamate. ATP + Tetrahydrofolate + L-Glutamate <=> ADP + Orthophosphate + THF-L-glutamate (R00942, EC 6.3.2.17). Catalysed by dihydrofolate synthase / folylpolyglutamate synthase: SOTOND6_00647.
  Folate => Tetrahydrofolate. Tetrahydrofolate + 2 NADP+ <=> Folate + 2 NADPH + 2 H+ (R00940, EC 1.5.1.3). Catalysed by dihydrofolate reductase: SOTOND6_00648.
  Dihydrofolate <=> Folate. Dihydrofolate + NADP+ <=> Folate + NADPH + H+ (R02236, EC 1.5.1.3). Catalysed by dihydrofolate reductase: SOTOND6_00648.
  7,8-Dihydrobiopterin => Tetrahydrobiopterin. Tetrahydrobiopterin + NADP+ <=> 7,8-Dihydrobiopterin + NADPH + H+ (R11765, EC 1.5.1.3). Catalysed by dihydrofolate reductase: SOTOND6_00648.
  THF-polyglutamate <=> THF-polyglutamate. ATP + THF-polyglutamate(n) + L-Glutamate <=> ADP + Orthophosphate + THF-polyglutamate(n+1) (R04241, EC 6.3.2.17). Catalysed by dihydrofolate synthase / folylpolyglutamate synthase: SOTOND6_00647.

Modules complete in this genome
  Tetrahydrofolate biosynthesis, mediated by ribA and trpF, GTP => THF (M00840)
